A KEGG organism pathway
Organism: Methylomonas sp. UP202 (Prokaryotes > Bacteria > other Gammaproteobacteria > Methylomonas)
Genes are placed on KEGG's reference pathway by orthology. The organism may not use every step.
Only part of this genome's gene assignments is listed here.

Reactions
Nitrogen => Ammonia. 16 ATP + Nitrogen + 8 Reduced ferredoxin + 8 H+ + 16 H2O <=> 16 Orthophosphate + 16 ADP + 8 Oxidized ferredoxin + 2 Ammonia + Hydrogen (R05185, EC 1.18.6.1). Catalysed by nitrogenase molybdenum-iron protein alpha chain: nifD (QC632_04335); nitrogenase iron protein NifH: nifH (QC632_04330); nitrogenase molybdenum-iron protein beta chain: nifK (QC632_04340).
Ammonia => Hydroxylamine. Ammonia + Oxygen + Ubiquinol <=> Hydroxylamine + H2O + Ubiquinone (R00148, EC 1.14.99.39). Catalysed by methane/ammonia monooxygenase subunit B: amoB (QC632_01805), amoB (QC632_09920); methane/ammonia monooxygenase subunit C: amoC (QC632_01795), amoC (QC632_09925).
Nitrite => Ammonia. Ammonia + 3 NAD+ + 2 H2O <=> Nitrite + 3 NADH + 3 H+ (R00787, EC 1.7.1.15, 1.7.1.4). Catalysed by nitrite reductase (NADH) large subunit: nirB (QC632_06610); nitrite reductase (NADH) small subunit: nirD (QC632_06615); nitrite reductase [NAD(P)H] large subunit: QC632_15830.
Nitrite => Ammonia. Ammonia + 3 NADP+ + 2 H2O <=> Nitrite + 3 NADPH + 3 H+ (R00789, EC 1.7.1.4). Catalysed by nitrite reductase [NAD(P)H] large subunit: QC632_15830.
Ammonia => L-Glutamine. ATP + L-Glutamate + Ammonia <=> ADP + Orthophosphate + L-Glutamine (R00253, EC 6.3.1.2). Catalysed by glutamine synthetase: glnA (QC632_16175).
L-Glutamate <=> Ammonia. L-Glutamate + NADP+ + H2O <=> 2-Oxoglutarate + Ammonia + NADPH + H+ (R00248, EC 1.4.1.13). Catalysed by glutamate synthase (NADPH) large chain: QC632_13860.
L-Glutamine => L-Glutamate. 2 L-Glutamate + NADP+ <=> L-Glutamine + 2-Oxoglutarate + NADPH + H+ (R00114, EC 1.4.1.13). Catalysed by glutamate synthase (NADPH) large chain: QC632_13860.
CO2 => HCO3-. HCO3- + H+ <=> CO2 + H2O (R10092, EC 4.2.1.1). Catalysed by carbonic anhydrase: can (QC632_11645), QC632_15440, can (QC632_23770).

Other genes on the map
QC632_06605: MFS transporter [K02575]
QC632_15815: ABC transporter permease [K15577]
QC632_15820: ABC transporter ATP-binding protein [K15578; EC 7.3.2.4]

The pathway described above: Nitrogen metabolism - Methylomonas sp. UP202
KEGG pathway meup00910
Class: Metabolism > Energy metabolism

The biological process of the nitrogen cycle is a complex interplay among different microorganisms catalyzing different reactions, where nitrogen is found in various oxidation states ranging from +5 in nitrate to -3 in ammonia. The core nitrogen cycle involves four reduction pathways and two oxidation pathways. Nitrogen fixation is the process of reducing atmospheric molecular nitrogen to ammonia, a biologically useful reduced form incorporated into amino acids and other vital compounds. The ability of fixing atmospheric nitrogen by the nitrogenase enzyme complex is present in restricted prokaryotes (diazotrophs). The other reduction pathways are assimilatory nitrate reduction and dissimilatory nitrate reduction both for conversion to ammonia, and denitrification. Denitrification is a respiration in which nitrate or nitrite is reduced as a terminal electron acceptor under low oxygen or anoxic conditions, producing gaseous nitrogen compounds (N2, NO and N2O) to the atmosphere. The two oxidation pathways are nitrification and anaerobic ammonium oxidation (anammox). Nitrification is the oxidation of ammonia (NH3) with oxygen into nitrite followed by the oxidation of nitrite into nitrate. The first step is performed by ammonia-oxidizing microorganisms (e.g., Nitrosomonas and Nitrosococcus) and the second step by nitrite-oxidizing microorganisms (e.g., Nitrobacter). Anammox is a biochemical process of oxidizing ammonium (NH4+) into dinitrogen gas (N2) using nitrite as an electron acceptor. It occurs in the anammoxosome, a membrane bound compartment inside the cytoplasm, of anammox bacteria (e.g., Planctomycetes).

Modules complete in this genome
Nitrogen fixation, nitrogen => ammonia (M00175)
